# Cardiolipin Biosynthesis CL(14:0/18:4(6Z,9Z,12Z,15Z)/18:0/16:0) (PW203019)

Organism: Homo sapiens
Category: Metabolic

## Description
Cardiolipin (CL) is an important component of the inner mitochondrial membrane where it constitutes about 20% of the total lipid composition. It is essential for the optimal function of numerous enzymes that are involved in mitochondrial energy metabolism (Wikipedia). Cardiolipin biosynthesis occurs mainly in the mitochondria, but there also exists an alternative synthesis route for CDP-diacylglycerol that takes place in the endoplasmic reticulum. This second route may supplement this pathway. All membrane-localized enzymes are coloured dark green in the image. First, dihydroxyacetone phosphate (or glycerone phosphate) from glycolysis is used by the cytosolic enzyme glycerol-3-phosphate dehydrogenase [NAD(+)] to synthesize sn-glycerol 3-phosphate. Second, the mitochondrial outer membrane enzyme glycerol-3-phosphate acyltransferase esterifies an acyl-group to the sn-1 position of sn-glycerol 3-phosphate to form 1-acyl-sn-glycerol 3-phosphate (lysophosphatidic acid or LPA). Third, the enzyme 1-acyl-sn-glycerol-3-phosphate acyltransferase converts LPA into phosphatidic acid (PA or 1,2-diacyl-sn-glycerol 3-phosphate) by esterifying an acyl-group to the sn-2 position of the glycerol backbone. PA is then transferred to the inner mitochondrial membrane to continue cardiolipin synthesis. Fourth, magnesium-dependent phosphatidate cytidylyltransferase catalyzes the conversion of PA into CDP-diacylglycerol. Fifth, CDP-diacylglycerol--glycerol-3-phosphate 3-phosphatidyltransferase synthesizes phosphatidylglycerophosphate (PGP). Sixth, phosphatidylglycerophosphatase and protein-tyrosine phosphatase dephosphorylates PGP to form phosphatidylglycerol (PG). Last, cardiolipin synthase catalyzes the synthesis of cardiolipin by transferring a phosphatidyl group from a second CDP-diacylglycerol to PG. It requires a divalent metal cation cofactor.

## Reactions among these elements
1. Dihydroxyacetone phosphate + NADH => Glycerol 3-phosphate + NAD; enzyme: Glycerol-3-phosphate dehydrogenase [NAD(+)], cytoplasmic (GPD1)
2. Tetradecanoyl-CoA  + Glycerol 3-phosphate => Coenzyme A + LysoPA(14:0/0:0); enzyme: Glycerol-3-phosphate acyltransferase (GPAM), glycerol-3-phosphate acyltransferase
3. LysoPA(14:0/0:0) + Stearidonoyl-CoA => Coenzyme A + PA(14:0/18:4(6Z,9Z,12Z,15Z)); enzyme: 1-Acyl-sn-glycerol-3-phosphate acyltransferase epsilon

## Proteins
Glycerol-3-phosphate dehydrogenase [NAD(+)], cytoplasmic (GPD1, P21695); 1-Acyl-sn-glycerol-3-phosphate acyltransferase epsilon (AGPAT5, Q9NUQ2); Phosphatidate cytidylyltransferase 2 (CDS2, O95674); CDP-diacylglycerol--glycerol-3-phosphate 3-phosphatidyltransferase, mitochondrial (PGS1, Q32NB8); Phosphatidylglycerophosphatase and protein-tyrosine phosphatase 1 (PTPMT1, Q8WUK0); Cardiolipin synthase (CRLS1, Q9UJA2); Glycerol-3-phosphate acyltransferase

## Genes in the diagram
GPAM

## Metabolites
CDP-DG(18:0/16:0); Coenzyme A; Cytidine monophosphate; Cytidine triphosphate; Dihydroxyacetone phosphate; Glycerol 3-phosphate; Hydrogen Ion; LysoPA(14:0/0:0); NAD; NADH; PA(14:0/18:4(6Z,9Z,12Z,15Z)); PG(16:0/16:0); Phosphate; Pyrophosphate; Stearidonoyl-CoA; Tetradecanoyl-CoA ; Water

## References
PMID 16678169, PMID 21173190, PMID 22409430, PMID 18238778, PMID 16460752